Transport, extracellular in Lachnoclostridium nov ERR1203939 (part 1 of 2)
Subsystem of AGORA2 Lachnoclostridium nov ERR1203939, a genome-scale metabolic model of Lachnoclostridium nov ERR1203939, version 2.01. It holds 134 reactions and 130 genes.
Reactions are grouped by the subsystem they have in other AGORA2 strains.

1. meso-2,6-Diaminoheptanedioate transport via proton symport, reversible
   meso-2,6-Diaminoheptanedioate [extracellular] + H+ [extracellular] ⇌ meso-2,6-Diaminoheptanedioate [cytoplasm] + H+ [cytoplasm]

2. Acetaldehyde Reversible Transport
   Acetaldehyde [extracellular] ⇌ Acetaldehyde [cytoplasm]

3. N-Acetyl-D-glucosamine transport via PEP:Pyr PTS, EC 2.7.1.69
   N-acetyl-D-glucosamine [extracellular] + Phosphoenolpyruvate [cytoplasm] → N-acetyl-D-glucosamine 6-phosphate(2-) [cytoplasm] + Pyruvate [cytoplasm]
   Genes: (ERR1203939.contigs.RAST.CDS.1896 or ERR1203939.contigs.RAST.CDS.951 or ERR1203939.contigs.RAST.CDS.1891) and unknown gene and ERR1203939.contigs.RAST.CDS.2692 and unknown gene

4. acetate transporter
   Acetate [extracellular] ⇌ Acetate [cytoplasm]

5. L-alanyl-L-aspartate transport via ABC system
   L-alanyl-L-aspartate [extracellular] + ATP [cytoplasm] + H2O [cytoplasm] → ADP [cytoplasm] + L-alanyl-L-aspartate [cytoplasm] + H+ [cytoplasm] + phosphate [cytoplasm]
   Genes: ERR1203939.contigs.RAST.CDS.2073 or ERR1203939.contigs.RAST.CDS.2186 or ERR1203939.contigs.RAST.CDS.2074 or ERR1203939.contigs.RAST.CDS.2187 or ERR1203939.contigs.RAST.CDS.2077 or ERR1203939.contigs.RAST.CDS.170 or ERR1203939.contigs.RAST.CDS.2730

6. L-alanyl-L-glutamine transport via ABC system
   L-alanyl-L-glutamine [extracellular] + ATP [cytoplasm] + H2O [cytoplasm] → ADP [cytoplasm] + L-alanyl-L-glutamine [cytoplasm] + H+ [cytoplasm] + phosphate [cytoplasm]
   Genes: ERR1203939.contigs.RAST.CDS.2073 or ERR1203939.contigs.RAST.CDS.2186 or ERR1203939.contigs.RAST.CDS.2074 or ERR1203939.contigs.RAST.CDS.2187 or ERR1203939.contigs.RAST.CDS.170 or ERR1203939.contigs.RAST.CDS.2077 or ERR1203939.contigs.RAST.CDS.2730

7. L-alanyl-L-glutamate transport via ABC system
   L-alanyl-L-glutamate [extracellular] + ATP [cytoplasm] + H2O [cytoplasm] → ADP [cytoplasm] + L-alanyl-L-glutamate [cytoplasm] + H+ [cytoplasm] + phosphate [cytoplasm]
   Genes: ERR1203939.contigs.RAST.CDS.2186 or ERR1203939.contigs.RAST.CDS.2073 or ERR1203939.contigs.RAST.CDS.2074 or ERR1203939.contigs.RAST.CDS.2187 or ERR1203939.contigs.RAST.CDS.170 or ERR1203939.contigs.RAST.CDS.2077 or ERR1203939.contigs.RAST.CDS.2730

8. L-alanylglycine transport via ABC system
   L-alanylglycine [extracellular] + ATP [cytoplasm] + H2O [cytoplasm] → ADP [cytoplasm] + L-alanylglycine [cytoplasm] + H+ [cytoplasm] + phosphate [cytoplasm]
   Genes: ERR1203939.contigs.RAST.CDS.2073 or ERR1203939.contigs.RAST.CDS.2186 or ERR1203939.contigs.RAST.CDS.2187 or ERR1203939.contigs.RAST.CDS.2074 or ERR1203939.contigs.RAST.CDS.170 or ERR1203939.contigs.RAST.CDS.2077 or ERR1203939.contigs.RAST.CDS.2730

9. L-alanyl-L-histidine transport via ABC system
   L-alanyl-L-histidine [extracellular] + ATP [cytoplasm] + H2O [cytoplasm] → ADP [cytoplasm] + L-alanyl-L-histidine [cytoplasm] + H+ [cytoplasm] + phosphate [cytoplasm]
   Genes: ERR1203939.contigs.RAST.CDS.2073 or ERR1203939.contigs.RAST.CDS.2186 or ERR1203939.contigs.RAST.CDS.2187 or ERR1203939.contigs.RAST.CDS.2074 or ERR1203939.contigs.RAST.CDS.170 or ERR1203939.contigs.RAST.CDS.2077 or ERR1203939.contigs.RAST.CDS.2730

10. L-alanyl-L-leucine transport via ABC system
   L-alanyl-L-leucine [extracellular] + ATP [cytoplasm] + H2O [cytoplasm] → ADP [cytoplasm] + L-alanyl-L-leucine [cytoplasm] + H+ [cytoplasm] + phosphate [cytoplasm]
   Genes: ERR1203939.contigs.RAST.CDS.2186 or ERR1203939.contigs.RAST.CDS.2073 or ERR1203939.contigs.RAST.CDS.2074 or ERR1203939.contigs.RAST.CDS.2187 or ERR1203939.contigs.RAST.CDS.170 or ERR1203939.contigs.RAST.CDS.2077 or ERR1203939.contigs.RAST.CDS.2730

11. L-alanyl-L-threonine transport via ABC system
   L-alanyl-L-threonine [extracellular] + ATP [cytoplasm] + H2O [cytoplasm] → ADP [cytoplasm] + L-alanyl-L-threonine [cytoplasm] + H+ [cytoplasm] + phosphate [cytoplasm]
   Genes: ERR1203939.contigs.RAST.CDS.2186 or ERR1203939.contigs.RAST.CDS.2073 or ERR1203939.contigs.RAST.CDS.2074 or ERR1203939.contigs.RAST.CDS.2187 or ERR1203939.contigs.RAST.CDS.170 or ERR1203939.contigs.RAST.CDS.2077 or ERR1203939.contigs.RAST.CDS.2730

12. Allatoin transport in via proton symport
   Allantoin [extracellular] + H+ [extracellular] ⇌ Allantoin [cytoplasm] + H+ [cytoplasm]
   Genes: ERR1203939.contigs.RAST.CDS.1828 or ERR1203939.contigs.RAST.CDS.1826 or ERR1203939.contigs.RAST.CDS.1944

13. arbutin transport via PEP:Pyr PTS
   Arbutin [extracellular] + Phosphoenolpyruvate [cytoplasm] → Arbutin 6-phosphate [cytoplasm] + Pyruvate [cytoplasm]
   Genes: unknown gene and ERR1203939.contigs.RAST.CDS.2692 and (ERR1203939.contigs.RAST.CDS.951 or ERR1203939.contigs.RAST.CDS.1896 or ERR1203939.contigs.RAST.CDS.1891) and unknown genes

14. L-arabinose transport via ABC system, EC 3.6.3.17
   L-arabinose [extracellular] + ATP [cytoplasm] + H2O [cytoplasm] → ADP [cytoplasm] + L-arabinose [cytoplasm] + H+ [cytoplasm] + phosphate [cytoplasm]
   Genes: (ERR1203939.contigs.RAST.CDS.3620 and ERR1203939.contigs.RAST.CDS.210 and ERR1203939.contigs.RAST.CDS.3619) or ERR1203939.contigs.RAST.CDS.3257

15. arsenobetaine transport in via ABC system
   Arsenobetaine [extracellular] + ATP [cytoplasm] + H2O [cytoplasm] → ADP [cytoplasm] + Arsenobetaine [cytoplasm] + H+ [cytoplasm] + phosphate [cytoplasm]
   Genes: unknown genes and ERR1203939.contigs.RAST.CDS.187

16. arsenobetaine transport in via proton symport
   Arsenobetaine [extracellular] + H+ [extracellular] ⇌ Arsenobetaine [cytoplasm] + H+ [cytoplasm]
   Genes: ERR1203939.contigs.RAST.CDS.2249

17. L-asparagine reversible transport via proton symport
   L-asparagine [extracellular] + H+ [extracellular] ⇌ L-asparagine [cytoplasm] + H+ [cytoplasm]

18. Biotin transport via ABC system
   ATP [cytoplasm] + Biotin [extracellular] + H2O [cytoplasm] → ADP [cytoplasm] + Biotin [cytoplasm] + H+ [cytoplasm] + phosphate [cytoplasm]
   Genes: ERR1203939.contigs.RAST.CDS.3231

19. butanesulfonate transport via ABC system
   ATP [cytoplasm] + butanesulfonate [extracellular] + H2O [cytoplasm] → ADP [cytoplasm] + butanesulfonate [cytoplasm] + H+ [cytoplasm] + phosphate [cytoplasm]
   Genes: ERR1203939.contigs.RAST.CDS.2306 and unknown gene and ERR1203939.contigs.RAST.CDS.2310

20. Calcium transport via proton antiport, irreversible
   calcium(2+) [extracellular] + H+ [cytoplasm] → calcium(2+) [cytoplasm] + H+ [extracellular]

21. cadmium transport out via ABC system, EC 3.6.3.3, 3.6.3.46
   ATP [cytoplasm] + Cadmium [cytoplasm] + H2O [cytoplasm] → ADP [cytoplasm] + Cadmium [extracellular] + H+ [cytoplasm] + phosphate [cytoplasm]
   Genes: ERR1203939.contigs.RAST.CDS.118 or ERR1203939.contigs.RAST.CDS.3488 or ERR1203939.contigs.RAST.CDS.116 or ERR1203939.contigs.RAST.CDS.37

22. cadmium transport out via antiport, reversible
   Cadmium [cytoplasm] + H+ [extracellular] + potassium [extracellular] ⇌ Cadmium [extracellular] + H+ [cytoplasm] + potassium [cytoplasm]
   Genes: ERR1203939.contigs.RAST.CDS.1652

23. potassium transport via uniport reversible (facilitated diffusion)
   potassium [extracellular] ⇌ potassium [cytoplasm]

24. potassium proton antiporter irreversible
   H+ [extracellular] + potassium [cytoplasm] → H+ [cytoplasm] + potassium [extracellular]
   Genes: ERR1203939.contigs.RAST.CDS.463 or ERR1203939.contigs.RAST.CDS.891 or ERR1203939.contigs.RAST.CDS.869 or ERR1203939.contigs.RAST.CDS.3080 or ERR1203939.contigs.RAST.CDS.890 or ERR1203939.contigs.RAST.CDS.870 or ERR1203939.contigs.RAST.CDS.464 or ERR1203939.contigs.RAST.CDS.3079

25. H+/K+ Gastric/Non-Gastric P-ATPase And ABC ATPase, EC 3.6.3.10, 3.6.3.12
   ATP [cytoplasm] + H2O [cytoplasm] + potassium [extracellular] → ADP [cytoplasm] + H+ [extracellular] + potassium [cytoplasm] + phosphate [cytoplasm]
   Genes: ERR1203939.contigs.RAST.CDS.648 or ERR1203939.contigs.RAST.CDS.649 or ERR1203939.contigs.RAST.CDS.647

26. Zinc transport out via antiport
   H+ [extracellular] + potassium [extracellular] + Zinc [cytoplasm] ⇌ H+ [cytoplasm] + potassium [cytoplasm] + Zinc [extracellular]
   Genes: ERR1203939.contigs.RAST.CDS.1652

27. cellobiose transport via PEPPyr PTS
   cellobiose [extracellular] + Phosphoenolpyruvate [cytoplasm] → 6-Phospho-beta-D-glucosyl-(1,4)-D-glucose [cytoplasm] + Pyruvate [cytoplasm]
   Genes: ERR1203939.contigs.RAST.CDS.3535 and ERR1203939.contigs.RAST.CDS.3193

28. L-cysteinylglycine transport via ABC system
   ATP [cytoplasm] + L-cysteinylglycine [extracellular] + H2O [cytoplasm] → ADP [cytoplasm] + L-cysteinylglycine [cytoplasm] + H+ [cytoplasm] + phosphate [cytoplasm]
   Genes: ERR1203939.contigs.RAST.CDS.2073 or ERR1203939.contigs.RAST.CDS.2186 or ERR1203939.contigs.RAST.CDS.2074 or ERR1203939.contigs.RAST.CDS.2187 or ERR1203939.contigs.RAST.CDS.170 or ERR1203939.contigs.RAST.CDS.2077 or ERR1203939.contigs.RAST.CDS.2730

29. CO2 Transporter via Diffusion
   CO2 [extracellular] ⇌ CO2 [cytoplasm]

30. cobalt transport in/out via permease (no H+)
   Co2+ [cytoplasm] ⇌ Co2+ [extracellular]
   Genes: ERR1203939.contigs.RAST.CDS.1919

31. cytosine transport in via proton symport
   cytosine [extracellular] + H+ [extracellular] → cytosine [cytoplasm] + H+ [cytoplasm]
   Genes: ERR1203939.contigs.RAST.CDS.1944 or ERR1203939.contigs.RAST.CDS.1828 or ERR1203939.contigs.RAST.CDS.1826

32. Crotono-betaine ABC transport
   ATP [cytoplasm] + crotonobetaine [extracellular] + H2O [cytoplasm] → ADP [cytoplasm] + crotonobetaine [cytoplasm] + H+ [cytoplasm] + phosphate [cytoplasm]
   Genes: unknown genes and ERR1203939.contigs.RAST.CDS.187

33. Fatty acid (dodecanoate) transport via facilitated irreversible diffusion
   laurate [extracellular] ⇌ laurate [cytoplasm]

34. Deoxyribose transport via ABC system
   ATP [cytoplasm] + 2-deoxy-D-ribose [extracellular] + H2O [cytoplasm] → ADP [cytoplasm] + 2-deoxy-D-ribose [cytoplasm] + H+ [cytoplasm] + phosphate [cytoplasm]
   Genes: ERR1203939.contigs.RAST.CDS.2829 and (ERR1203939.contigs.RAST.CDS.360 or ERR1203939.contigs.RAST.CDS.359 or ERR1203939.contigs.RAST.CDS.1672 or ERR1203939.contigs.RAST.CDS.550 or ERR1203939.contigs.RAST.CDS.2826 or ERR1203939.contigs.RAST.CDS.2742 or ERR1203939.contigs.RAST.CDS.1051 or ERR1203939.contigs.RAST.CDS.3134 or ERR1203939.contigs.RAST.CDS.531) and ERR1203939.contigs.RAST.CDS.709 and (ERR1203939.contigs.RAST.CDS.282 or ERR1203939.contigs.RAST.CDS.2743 or ERR1203939.contigs.RAST.CDS.1063 or ERR1203939.contigs.RAST.CDS.2729 or ERR1203939.contigs.RAST.CDS.718 or ERR1203939.contigs.RAST.CDS.196 or ERR1203939.contigs.RAST.CDS.530 or ERR1203939.contigs.RAST.CDS.446 or ERR1203939.contigs.RAST.CDS.2827 or ERR1203939.contigs.RAST.CDS.358 or ERR1203939.contigs.RAST.CDS.549 or ERR1203939.contigs.RAST.CDS.1671)

35. D-Lactate Transport via Proton Symport
   H+ [extracellular] + D-lactate [extracellular] ⇌ H+ [cytoplasm] + D-lactate [cytoplasm]

36. ethanesulfonate transport via ABC system
   ATP [cytoplasm] + ethanesulfonate [extracellular] + H2O [cytoplasm] → ADP [cytoplasm] + ethanesulfonate [cytoplasm] + H+ [cytoplasm] + phosphate [cytoplasm]
   Genes: ERR1203939.contigs.RAST.CDS.2306 and unknown gene and ERR1203939.contigs.RAST.CDS.2310

37. ethanol reversible transport via proton symport
   Ethanol [extracellular] + H+ [extracellular] ⇌ Ethanol [cytoplasm] + H+ [cytoplasm]

38. iron (II) transport via ABC system
   ATP [cytoplasm] + Fe2+ [extracellular] + H2O [cytoplasm] → ADP [cytoplasm] + Fe2+ [cytoplasm] + H+ [cytoplasm] + phosphate [cytoplasm]
   Genes: ERR1203939.contigs.RAST.CDS.2805 or ERR1203939.contigs.RAST.CDS.2806 or ERR1203939.contigs.RAST.CDS.806 or ERR1203939.contigs.RAST.CDS.33 or ERR1203939.contigs.RAST.CDS.3628

39. iron (III) transport via ABC system, EC 3.6.3.30
   ATP [cytoplasm] + Fe3+ [extracellular] + H2O [cytoplasm] → ADP [cytoplasm] + Fe3+ [cytoplasm] + H+ [cytoplasm] + phosphate [cytoplasm]

40. Folate Transport via Proton Symport
   Folate [extracellular] + H+ [extracellular] ⇌ Folate [cytoplasm] + H+ [cytoplasm]

41. formate transport via diffusion
   Formate [extracellular] ⇌ Formate [cytoplasm]

42. D-fructose transport via PEP:Pyr PTS
   D-Fructose [extracellular] + Phosphoenolpyruvate [cytoplasm] → D-Fructose 1-phosphate [cytoplasm] + Pyruvate [cytoplasm]
   Genes: ERR1203939.contigs.RAST.CDS.1894 and ERR1203939.contigs.RAST.CDS.2692 and (ERR1203939.contigs.RAST.CDS.951 or ERR1203939.contigs.RAST.CDS.1896 or ERR1203939.contigs.RAST.CDS.1891) and ERR1203939.contigs.RAST.CDS.1894 and ERR1203939.contigs.RAST.CDS.1894

43. fumarate reversible transport via symport
   Fumarate [extracellular] + H+ [extracellular] ⇌ Fumarate [cytoplasm] + H+ [cytoplasm]
   Genes: ERR1203939.contigs.RAST.CDS.1364 or ERR1203939.contigs.RAST.CDS.271 or ERR1203939.contigs.RAST.CDS.2779 or ERR1203939.contigs.RAST.CDS.757

44. Galactitol transport via PEP:Pyr PTS
   galactitol [extracellular] + Phosphoenolpyruvate [cytoplasm] → Galactitol 1-phosphate [cytoplasm] + Pyruvate [cytoplasm]
   Genes: unknown gene and (ERR1203939.contigs.RAST.CDS.951 or ERR1203939.contigs.RAST.CDS.1896 or ERR1203939.contigs.RAST.CDS.1891) and ERR1203939.contigs.RAST.CDS.2692 and unknown genes

45. D-galactose transport via ABC system, EC 3.6.3.17
   ATP [cytoplasm] + D-Galactose [extracellular] + H2O [cytoplasm] → ADP [cytoplasm] + D-Galactose [cytoplasm] + H+ [cytoplasm] + phosphate [cytoplasm]
   Genes: ERR1203939.contigs.RAST.CDS.3132 and ERR1203939.contigs.RAST.CDS.3131 and (ERR1203939.contigs.RAST.CDS.3127 or ERR1203939.contigs.RAST.CDS.3133)

46. D-glucosamine transport via PEP:Pyr PTS
   D-Glucosamine [extracellular] + Phosphoenolpyruvate [cytoplasm] → D-Glucosamine 6-phosphate [cytoplasm] + Pyruvate [cytoplasm]
   Genes: ERR1203939.contigs.RAST.CDS.2692 and (ERR1203939.contigs.RAST.CDS.1891 or ERR1203939.contigs.RAST.CDS.951 or ERR1203939.contigs.RAST.CDS.1896)

47. gbbtn[c] ABC transport
   ATP [cytoplasm] + gamma-butyrobetaine [extracellular] + H2O [cytoplasm] → ADP [cytoplasm] + gamma-butyrobetaine [cytoplasm] + H+ [cytoplasm] + phosphate [cytoplasm]
   Genes: unknown gene and ERR1203939.contigs.RAST.CDS.187 and unknown gene

48. D-glucose transport via ABC system, EC 3.6.3.17
   ATP [cytoplasm] + D-glucose [extracellular] + H2O [cytoplasm] → ADP [cytoplasm] + D-glucose [cytoplasm] + H+ [cytoplasm] + phosphate [cytoplasm]
   Genes: (ERR1203939.contigs.RAST.CDS.210 and ERR1203939.contigs.RAST.CDS.3619 and ERR1203939.contigs.RAST.CDS.3620) or ERR1203939.contigs.RAST.CDS.3257

49. D-glucose transport via PEP:Pyr PTS
   D-glucose [extracellular] + Phosphoenolpyruvate [cytoplasm] → D-Glucose 6-phosphate [cytoplasm] + Pyruvate [cytoplasm]
   Genes: unknown gene and (ERR1203939.contigs.RAST.CDS.1896 or ERR1203939.contigs.RAST.CDS.951 or ERR1203939.contigs.RAST.CDS.1891) and unknown genes and ERR1203939.contigs.RAST.CDS.2692

50. L-glutamine transport via ABC system, EC 3.6.3.21
   ATP [cytoplasm] + L-glutamine [extracellular] + H2O [cytoplasm] → ADP [cytoplasm] + L-glutamine [cytoplasm] + H+ [cytoplasm] + phosphate [cytoplasm]
   Genes: ERR1203939.contigs.RAST.CDS.3712 and unknown genes

51. L-glutamate transport via ABC system, EC 3.6.3.21
   ATP [cytoplasm] + L-glutamate [extracellular] + H2O [cytoplasm] → ADP [cytoplasm] + L-glutamate [cytoplasm] + H+ [cytoplasm] + phosphate [cytoplasm]
   Genes: ERR1203939.contigs.RAST.CDS.1070

52. L-glutamate transport via proton symport, reversible
   L-glutamate [extracellular] + H+ [extracellular] ⇌ L-glutamate [cytoplasm] + H+ [cytoplasm]
   Genes: ERR1203939.contigs.RAST.CDS.1222 or ERR1203939.contigs.RAST.CDS.3848 or ERR1203939.contigs.RAST.CDS.1400 or ERR1203939.contigs.RAST.CDS.1014

53. Glycyl-L-asparagine transport via ABC system
   ATP [cytoplasm] + Glycyl-L-asparagine [extracellular] + H2O [cytoplasm] → ADP [cytoplasm] + Glycyl-L-asparagine [cytoplasm] + H+ [cytoplasm] + phosphate [cytoplasm]
   Genes: ERR1203939.contigs.RAST.CDS.2073 or ERR1203939.contigs.RAST.CDS.2186 or ERR1203939.contigs.RAST.CDS.2074 or ERR1203939.contigs.RAST.CDS.2187 or ERR1203939.contigs.RAST.CDS.2077 or ERR1203939.contigs.RAST.CDS.170 or ERR1203939.contigs.RAST.CDS.2730

54. Glycyl-L-aspartate transport via ABC system
   ATP [cytoplasm] + Glycyl-L-aspartate [extracellular] + H2O [cytoplasm] → ADP [cytoplasm] + Glycyl-L-aspartate [cytoplasm] + H+ [cytoplasm] + phosphate [cytoplasm]
   Genes: ERR1203939.contigs.RAST.CDS.2186 or ERR1203939.contigs.RAST.CDS.2073 or ERR1203939.contigs.RAST.CDS.2187 or ERR1203939.contigs.RAST.CDS.2074 or ERR1203939.contigs.RAST.CDS.2077 or ERR1203939.contigs.RAST.CDS.170 or ERR1203939.contigs.RAST.CDS.2730

55. Glycine betaine transport via ABC system
   ATP [cytoplasm] + glycine betaine [extracellular] + H2O [cytoplasm] → ADP [cytoplasm] + glycine betaine [cytoplasm] + H+ [cytoplasm] + phosphate [cytoplasm]
   Genes: unknown genes and ERR1203939.contigs.RAST.CDS.187) or ERR1203939.contigs.RAST.CDS.779 or ERR1203939.contigs.RAST.CDS.186

56. Glycine betaine transport via proton symport, reversible
   glycine betaine [extracellular] + H+ [extracellular] ⇌ glycine betaine [cytoplasm] + H+ [cytoplasm]
   Genes: ERR1203939.contigs.RAST.CDS.2249

57. sn-Glycerol 3-phosphate transport via ABC system, EC 3.6.3.20
   ATP [cytoplasm] + Glycerol 3-phosphate [extracellular] + H2O [cytoplasm] → ADP [cytoplasm] + Glycerol 3-phosphate [cytoplasm] + H+ [cytoplasm] + phosphate [cytoplasm]
   Genes: ERR1203939.contigs.RAST.CDS.727

58. Gly-Cys ABC transporter
   ATP [cytoplasm] + Gly-Cys [extracellular] + H2O [cytoplasm] → ADP [cytoplasm] + Gly-Cys [cytoplasm] + H+ [cytoplasm] + phosphate [cytoplasm]
   Genes: ERR1203939.contigs.RAST.CDS.2073 or ERR1203939.contigs.RAST.CDS.2186 or ERR1203939.contigs.RAST.CDS.2187 or ERR1203939.contigs.RAST.CDS.2074 or ERR1203939.contigs.RAST.CDS.2077 or ERR1203939.contigs.RAST.CDS.170 or ERR1203939.contigs.RAST.CDS.2730

59. Glycerol Transport via Channel
   Glycerol [cytoplasm] ⇌ Glycerol [extracellular]
   Genes: ERR1203939.contigs.RAST.CDS.2630

60. Glycyl-L-glutamine transport via ABC system
   ATP [cytoplasm] + Glycyl-L-glutamine [extracellular] + H2O [cytoplasm] → ADP [cytoplasm] + Glycyl-L-glutamine [cytoplasm] + H+ [cytoplasm] + phosphate [cytoplasm]
   Genes: ERR1203939.contigs.RAST.CDS.2073 or ERR1203939.contigs.RAST.CDS.2186 or ERR1203939.contigs.RAST.CDS.2187 or ERR1203939.contigs.RAST.CDS.2074 or ERR1203939.contigs.RAST.CDS.2077 or ERR1203939.contigs.RAST.CDS.170 or ERR1203939.contigs.RAST.CDS.2730

61. Glycyl-L-glutamate transport via ABC system
   ATP [cytoplasm] + Glycyl-L-glutamate [extracellular] + H2O [cytoplasm] → ADP [cytoplasm] + Glycyl-L-glutamate [cytoplasm] + H+ [cytoplasm] + phosphate [cytoplasm]
   Genes: ERR1203939.contigs.RAST.CDS.2186 or ERR1203939.contigs.RAST.CDS.2073 or ERR1203939.contigs.RAST.CDS.2187 or ERR1203939.contigs.RAST.CDS.2074 or ERR1203939.contigs.RAST.CDS.170 or ERR1203939.contigs.RAST.CDS.2077 or ERR1203939.contigs.RAST.CDS.2730

62. Transport of Glycylleucine by the Apical Pept1 Amino Acid Transporters
   Glycylleucine [extracellular] + H+ [extracellular] → Glycylleucine [cytoplasm] + H+ [cytoplasm]
   Genes: ERR1203939.contigs.RAST.CDS.2186 or ERR1203939.contigs.RAST.CDS.2073 or ERR1203939.contigs.RAST.CDS.2187 or ERR1203939.contigs.RAST.CDS.2074 or ERR1203939.contigs.RAST.CDS.2077 or ERR1203939.contigs.RAST.CDS.170 or ERR1203939.contigs.RAST.CDS.2730

63. Glycyl-L-methionine transport via ABC system
   ATP [cytoplasm] + Glycyl-L-methionine [extracellular] + H2O [cytoplasm] → ADP [cytoplasm] + Glycyl-L-methionine [cytoplasm] + H+ [cytoplasm] + phosphate [cytoplasm]
   Genes: ERR1203939.contigs.RAST.CDS.2186 or ERR1203939.contigs.RAST.CDS.2073 or ERR1203939.contigs.RAST.CDS.2074 or ERR1203939.contigs.RAST.CDS.2187 or ERR1203939.contigs.RAST.CDS.170 or ERR1203939.contigs.RAST.CDS.2077 or ERR1203939.contigs.RAST.CDS.2730

64. Glycyl-L-phenylalanine transport via ABC system
   ATP [cytoplasm] + Glycylphenylalanine [extracellular] + H2O [cytoplasm] → ADP [cytoplasm] + Glycylphenylalanine [cytoplasm] + H+ [cytoplasm] + phosphate [cytoplasm]
   Genes: ERR1203939.contigs.RAST.CDS.2073 or ERR1203939.contigs.RAST.CDS.2186 or ERR1203939.contigs.RAST.CDS.2187 or ERR1203939.contigs.RAST.CDS.2074 or ERR1203939.contigs.RAST.CDS.2077 or ERR1203939.contigs.RAST.CDS.170 or ERR1203939.contigs.RAST.CDS.2730

65. Glycyl-L-proline transport via ABC system
   ATP [cytoplasm] + Glycylproline [extracellular] + H2O [cytoplasm] → ADP [cytoplasm] + Glycylproline [cytoplasm] + H+ [cytoplasm] + phosphate [cytoplasm]
   Genes: ERR1203939.contigs.RAST.CDS.2073 or ERR1203939.contigs.RAST.CDS.2186 or ERR1203939.contigs.RAST.CDS.2187 or ERR1203939.contigs.RAST.CDS.2074 or ERR1203939.contigs.RAST.CDS.170 or ERR1203939.contigs.RAST.CDS.2077 or ERR1203939.contigs.RAST.CDS.2730